Lactobacillus aviarius strain UMNLAv2 (Tjmoutinho/Lactobacillus): D-Glutamine and D-glutamate metabolism
Organism: Ligilactobacillus aviarius
3 reactions and 2 genes.
The model file names no subsystems; reactions are grouped by the subsystem or pathway that their identifiers have in BiGG, VMH, KEGG or MetaCyc, so a group may be only a fragment of its pathway.

1. glutamate racemase (rxn00193_c), EC 5.1.1.3
   L-Glutamate ⇌ D-Glutamate  (cytosol)
   Genes: 1606__SBML_DOT4SBML_DOT__peg_._710

2. UDP-N-acetylmuramoyl-L-alanine:D-glutamate ligase(ADP-forming) (rxn02008_c), EC 6.3.2.9
   ATP + D-Glutamate + UDP-N-acetylmuramoyl-L-alanine → ADP + Phosphate + H+ + UDP-N-acetylmuramoyl-L-alanyl-D-glutamate  (cytosol)
   Genes: 1606__SBML_DOT4SBML_DOT__peg_._1257

3. UDP-N-acetylmuramate:L-alanine ligase (ADP-forming) (rxn02286_c), EC 6.3.2.8
   ATP + L-Alanine + UDP-MurNAc → ADP + Phosphate + H+ + UDP-N-acetylmuramoyl-L-alanine  (cytosol)

Genes: 1606__SBML_DOT4SBML_DOT__peg_._1257, 1606__SBML_DOT4SBML_DOT__peg_._710